One subsystem of Path2Models BMID000000141027, a genome-scale metabolic model of Halalkalicoccus jeotgali (strain DSM 18796 / CECT 7217 / JCM 14584 / KCTC 4019 / B3): 10 reactions and 10 genes.
The model assigns no subsystems; reactions are grouped by the KEGG pathway of their KEGG reaction, so a group may be only a fragment of its pathway. Arrows are two-way because the pipeline did not curate directions.

- H(+) + 3-dehydro-L-gulonate 6-phosphate + ADP <-> ATP + 3-dehydro-L-gulonate in the intracellular. ATP:3-dehydro-L-gulonate 6-phosphotransferase (EC 2.7.1.53), encoded by HACJB3_RS15195 [HacjB3_15846].
- H(+) + D-xylulose 5-phosphate(2-) + ADP <-> ATP + D-Xylulose in the intracellular. ATP:D-xylulose 5-phosphotransferase (EC 2.7.1.17), encoded by HACJB3_RS15960 [HacjB3_16706].
- 2-dehydro-3-deoxy-D-arabinonate + H2O <-> D-xylonate in the intracellular. D-Xylonate hydro-lyase (EC 4.2.1.5, 4.2.1.82), encoded by HACJB3_RS15460 [HacjB3_16131].
- H(+) + L-xylulose 5-phosphate(2-) + ADP <-> ATP + L-Xylulose in the intracellular. ATP:L-xylulose 5-phosphotransferase (EC 2.7.1.53), encoded by HACJB3_RS15195 [HacjB3_15846].
- H2O + 2-dehydro-3-deoxy-D-gluconate <-> D-mannonate in the intracellular. D-mannonate hydro-lyase (EC 4.2.1.8), encoded by HACJB3_RS02335 [HacjB3_02380].
- H2O + 2-dehydro-3-deoxy-D-gluconate <-> D-altronate in the intracellular. D-altronate hydro-lyase (2-dehydro-3-deoxy-D-gluconate-forming) (EC 4.2.1.7), encoded by HACJB3_RS02305 [HacjB3_02350] or HACJB3_RS02310 [HacjB3_02355].
- H(+) + D-xylono-1,5-lactone + NADPH <-> D-xylose + NADP(+) in the intracellular. D-xylose:NADP+ 1-oxidoreductase (EC 1.1.1.179, 1.1.1.47, 1.3.1.20), encoded by gfo6 [HacjB3_03200].
- H2O + NADP(+) + 2,5-dioxopentanoate <-> 2 H(+) + 2-oxoglutarate + NADPH in the intracellular. 2,5-dioxopentanoate:NADP+ 5-oxidoreductase (EC 1.2.1.-, 1.2.1.26, 1.2.1.3), encoded by HACJB3_RS10245 [HacjB3_10575] or HACJB3_RS11020 [HacjB3_11375].
- H(+) + NADH(2-) + D-xylono-1,5-lactone <-> D-xylose + NAD(+) in the intracellular. D-xylose:NAD+ 1-oxidoreductase (EC 1.1.1.121, 1.1.1.175), encoded by gfo6 [HacjB3_03200].
- H2O + UDP-D-glucose(2-) + 2 NAD(+) <-> 3 H(+) + 2 NADH(2-) + UDP-alpha-D-glucuronate(3-) in the intracellular. UDP-glucose:NAD+ 6-oxidoreductase (EC 1.1.1.22), encoded by aglM [HacjB3_03390].

Genes: HACJB3_RS15195, HACJB3_RS15960, HACJB3_RS15460, gfo6, aglM, HACJB3_RS02335, HACJB3_RS02305, HACJB3_RS02310, HACJB3_RS10245, HACJB3_RS11020

Subsystem: Pentose and glucuronate interconversions